One subsystem of modelKMX_Glucoseoxidase (edkerk/pcSecYeastSpecies), a genome-scale metabolic model of an organism or community that the file does not name: 21477 reactions and 269 genes (part 10 of 103).
The model file names no subsystems; reactions are grouped by the subsystem or pathway that their identifiers have in BiGG, VMH, KEGG or MetaCyc, so a group may be only a fragment of its pathway.

reaction | equation | compartment | EC | gene rule | PMID
KLMA_20690_GPI_removal of the unsaturated acyl chain at the sn-2 position of diacylglycerol to form lyso-GPI_Per1p | H2O[endoplasmic reticulum] + KLMA_20690_GPI_G2 [endoplasmic reticulum] => oleate [endoplasmic reticulum] + KLMA_20690_GPI_G3 [endoplasmic reticulum] | several | - | - | -
KLMA_20690_GPI_C26 saturated acyl chain is transferred to the sn-2 position_Gup1p | hexacosanoyl-CoA [endoplasmic reticulum] + KLMA_20690_GPI_G3 [endoplasmic reticulum] => H+[endoplasmic reticulum] + coenzyme A[endoplasmic reticulum] + KLMA_20690_GPI_G4 [endoplasmic reticulum] | several | - | - | -
KLMA_20690_GPI_the lipid moiety is further changed to ceramide consisting of PHS with a hydroxy-C26 fatty acid_Cwh43p_Gpi7p_Mcd4p_complex | ceramide-3(C26) [endoplasmic reticulum] + KLMA_20690_GPI_G4 [endoplasmic reticulum] => 1,2-diacyl-sn-glycerol[endoplasmic reticulum] + KLMA_20690_GPI_G5 [endoplasmic reticulum] | several | - | - | -
KLMA_20690_GPI_removes a PEtN on the second mannose_Ted1p | H2O[endoplasmic reticulum] + KLMA_20690_GPI_G5 [endoplasmic reticulum] => O-phosphoethanolamine [endoplasmic reticulum] + KLMA_20690_GPI_G6 [endoplasmic reticulum] | several | - | - | -
KLMA_20690_GPI_G6_OG_M1_M9_ER demanosylation_s_ERAD3A_sec_Mns1p_complex | 7 H2O[endoplasmic reticulum] + KLMA_20690_GPI_G6_OG_M1_M9_misf_G1 [endoplasmic reticulum] => 7 D-mannose [endoplasmic reticulum] + KLMA_20690_GPI_G6_OG_M1_M9_misf_G2 [endoplasmic reticulum] | several | - | - | -
KLMA_20690_GPI_G6_OG_M1_M9_ERNG_FL_NG_Htm1p_Pdi1P complex ER demanosylation | 7 H2O[endoplasmic reticulum] + KLMA_20690_GPI_G6_OG_M1_M9_misf_G2 [endoplasmic reticulum] => 7 D-mannose [endoplasmic reticulum] + KLMA_20690_GPI_G6_OG_M1_M9_misf_G3 [endoplasmic reticulum] | several | - | - | -
KLMA 20690 GPI G6 OG M1 M9 GPImisfoldII | H2O[endoplasmic reticulum] + KLMA_20690_GPI_G6_OG_M1_M9_misf_G3 [endoplasmic reticulum] => 6-O-2-O-alpha-D-mannosyl-(1-2)-{alpha-D-mannosyl-2-O-((2-aminoethyl)phosphoryl)-(1-2)-alpha-D-mannosyl-(1-6)-2-O-((2-aminoethyl)phosphoryl)-alpha-D-mannosyl-(1-4)-alpha-D-glucosaminyl}-O-inositol-P-ceramide C (C26) [endoplasmic reticulum] + KLMA_20690_GPI_G6_OG_M1_M9_misf_G4 [endoplasmic reticulum] | several | - | - | -
KLMA_40070_GPI_GPI transfer using sugar and lipid dispatched from misfolded GPI protein_GPIR_complex | 6-O-2-O-alpha-D-mannosyl-(1-2)-{alpha-D-mannosyl-2-O-((2-aminoethyl)phosphoryl)-(1-2)-alpha-D-mannosyl-(1-6)-2-O-((2-aminoethyl)phosphoryl)-alpha-D-mannosyl-(1-4)-alpha-D-glucosaminyl}-O-inositol-P-ceramide C (C26) [endoplasmic reticulum] + KLMA_40070 [endoplasmic reticulum] => H2O[endoplasmic reticulum] + KLMA_40070_GPI_G6 [endoplasmic reticulum] | several | - | - | -
KLMA_40070_GPI_G6_ERNG_NG_OSTC_complex ER N-glycosylation | 4 Glucose(3)Mannose(9)GlucoseNAc(2)-PP-dolichol [endoplasmic reticulum] + KLMA_40070_GPI_G6 [endoplasmic reticulum] => 4 dolichyl phosphate[endoplasmic reticulum] + KLMA_40070_GPI_G6_G3M9 [endoplasmic reticulum] | several | - | - | -
KLMA_40070_GPI_G6_ERNG_FLI_NG_Cwh41p_complex ER Glycan trimming I | 4 H2O[endoplasmic reticulum] + KLMA_40070_GPI_G6_G3M9 [endoplasmic reticulum] => 4 D-glucose[endoplasmic reticulum] + KLMA_40070_GPI_G6_G2M9 [endoplasmic reticulum] | several | - | - | -
KLMA_40070_GPI_G6_ERNG_FLII_NG_Rot2p_complex ER Glycan trimming II | 4 H2O[endoplasmic reticulum] + KLMA_40070_GPI_G6_G2M9 [endoplasmic reticulum] => 4 D-glucose[endoplasmic reticulum] + KLMA_40070_GPI_G6_G1M9 [endoplasmic reticulum] | several | - | - | -
KLMA_40070_GPI_G6_ERNG_FLIII_NG_Rot2p_complex ER Glycan trimming III | 4 H2O[endoplasmic reticulum] + KLMA_40070_GPI_G6_G1M9 [endoplasmic reticulum] => 4 D-glucose[endoplasmic reticulum] + KLMA_40070_GPI_G6_M9 [endoplasmic reticulum] | several | - | - | -
KLMA_40070_GPI_G6_ERNG_FLIV_NG_Mns1p_complex ER demanosylation I | 4 H2O[endoplasmic reticulum] + KLMA_40070_GPI_G6_M9 [endoplasmic reticulum] => 4 D-mannose [endoplasmic reticulum] + KLMA_40070_GPI_G6_M8 [endoplasmic reticulum] | several | - | - | -
KLMA_40070_GPI_G6_M8_COPII_GPI_ERGL1C_sec_Sec12p_Sar1p_Sec23p_Sec24p_Emp24p_Erp1p_Erp2p_Erv25p_Bos1p_Bet1p_complex Pre budding complex forming for GPI-anchored proteins | H2O[endoplasmic reticulum] + GTP [endoplasmic reticulum] + KLMA_40070_GPI_G6_M8 [endoplasmic reticulum] => H+[endoplasmic reticulum] + GDP [endoplasmic reticulum] + phosphate [endoplasmic reticulum] + KLMA_40070_GPI_G6_M8_GPI_G1_COP [endoplasmic reticulum] | several | - | - | -
KLMA_40070_GPI_G6_M8_COPII_GPI_ERGLB_Sec13p_Sec31p_Sec16p_Sed4p_Sec5p_Sec17p COPII formation | KLMA_40070_GPI_G6_M8_GPI_G1_COP [endoplasmic reticulum] => KLMA 40070 GPI G6 M8 GPI G2 COP [cytoplasm] | several | - | - | -
KLMA_40070_GPI_G6_M8_COPII_GPI_ERGLB_Ypt1p_Uso1p_bug1p_Bet3p_Bet5p_Trs20p_Trs23p_Trs31p_Trs33p COPII fusion | H2O [cytoplasm] + GTP [cytoplasm] + KLMA 40070 GPI G6 M8 GPI G2 COP [cytoplasm] => H+ [cytoplasm] + phosphate [cytoplasm] + GDP [cytoplasm] + KLMA 40070 GPI G6 M8[Golgi] [Golgi] | several | - | - | -
KLMA 40070 GPI G6 M9 ERAD misfold sec Kar2p complex | 12 H2O[endoplasmic reticulum] + 12 ATP [endoplasmic reticulum] + KLMA_40070_GPI_G6_M9 [endoplasmic reticulum] => 12 H+[endoplasmic reticulum] + 12 phosphate [endoplasmic reticulum] + 12 ADP [endoplasmic reticulum] + KLMA_40070_GPI_G6_M9_misf [endoplasmic reticulum] | several | - | - | -
KLMA 20690 GPI G6 OG M1 M9 cycle accumulation sec acc kar2p complex | 150 H2O[endoplasmic reticulum] + 150 ATP [endoplasmic reticulum] + KLMA_20690_GPI_G6_OG_M1_M9_misf2 [endoplasmic reticulum] => 150 H+[endoplasmic reticulum] + 150 phosphate [endoplasmic reticulum] + 150 ADP [endoplasmic reticulum] + KLMA_20690_GPI_G6_OG_M1_M9_misfolding_acc [endoplasmic reticulum] | several | - | - | -
KLMA_20691_ERNG_FLI_NG_Cwh41p_complex ER Glycan trimming I | 2 H2O[endoplasmic reticulum] + KLMA_20691_G3M9 [endoplasmic reticulum] => 2 D-glucose[endoplasmic reticulum] + KLMA_20691_G2M9 [endoplasmic reticulum] | several | - | - | -
KLMA_20691_ERNG_FLII_NG_Rot2p_complex ER Glycan trimming II | 2 H2O[endoplasmic reticulum] + KLMA_20691_G2M9 [endoplasmic reticulum] => 2 D-glucose[endoplasmic reticulum] + KLMA_20691_G1M9 [endoplasmic reticulum] | several | - | - | -
KLMA_20691_ERNG_FLIII_NG_Rot2p_complex ER Glycan trimming III | 2 H2O[endoplasmic reticulum] + KLMA_20691_G1M9 [endoplasmic reticulum] => 2 D-glucose[endoplasmic reticulum] + KLMA_20691_M9 [endoplasmic reticulum] | several | - | - | -
KLMA_20691_ERNG_FLIV_NG_Mns1p_complex ER demanosylation I | 2 H2O[endoplasmic reticulum] + KLMA_20691_M9 [endoplasmic reticulum] => 2 D-mannose [endoplasmic reticulum] + KLMA_20691_M8 [endoplasmic reticulum] | several | - | - | -
KLMA_20691_M8_COPII_TransM_ERGL1B_sec_Sec12p_Sar1p_Sec23p_Sec24p_Bet1p_Bos1p_complex Pre budding complex forming for soluble proteins | H2O[endoplasmic reticulum] + GTP [endoplasmic reticulum] + KLMA_20691_M8 [endoplasmic reticulum] => H+[endoplasmic reticulum] + GDP [endoplasmic reticulum] + phosphate [endoplasmic reticulum] + KLMA_20691_M8_COP_coated [endoplasmic reticulum] | several | - | - | -
KLMA_20691_M8_COPII_common_ERGLA_Sec12p_Sar1p_Sec23p_Sec24p_Erv29p COPII formation | KLMA_20691_M8_COP_coated [endoplasmic reticulum] => KLMA 20691 M8 COP coated [cytoplasm] | several | - | - | -
KLMA_20691_M8_COPII_common_ERGLA_Ypt1p_Uso1p_bug1p_Bet3p_Bet5p_Trs20p_Trs23p_Trs31p_Trs33p COPII fusion | H2O [cytoplasm] + GTP [cytoplasm] + KLMA 20691 M8 COP coated [cytoplasm] => H+ [cytoplasm] + phosphate [cytoplasm] + GDP [cytoplasm] + KLMA 20691 M8[Golgi] [Golgi] | several | - | - | -
KLMA 20691 M9 ERAD misfold sec Kar2p complex | 17 H2O[endoplasmic reticulum] + 17 ATP [endoplasmic reticulum] + KLMA_20691_M9 [endoplasmic reticulum] => 17 H+[endoplasmic reticulum] + 17 phosphate [endoplasmic reticulum] + 17 ADP [endoplasmic reticulum] + KLMA_20691_M9_misf [endoplasmic reticulum] | several | - | - | -
KLMA_20691_M9_ER demanosylation_s_ERAD3A_sec_Mns1p_complex | 2 H2O[endoplasmic reticulum] + KLMA_20691_M9_misf_G1 [endoplasmic reticulum] => 2 D-mannose [endoplasmic reticulum] + KLMA_20691_M9_misf_G2 [endoplasmic reticulum] | several | - | - | -
KLMA_20691_M9_ERNG_FL_NG_Htm1p_Pdi1P complex ER demanosylation | 2 H2O[endoplasmic reticulum] + KLMA_20691_M9_misf_G2 [endoplasmic reticulum] => 2 D-mannose [endoplasmic reticulum] + KLMA_20691_M9_misf_G3 [endoplasmic reticulum] | several | - | - | -
KLMA 20691 M9 cycle accumulation sec acc kar2p complex | 170 H2O[endoplasmic reticulum] + 170 ATP [endoplasmic reticulum] + KLMA_20691_M9_misf2 [endoplasmic reticulum] => 170 H+[endoplasmic reticulum] + 170 phosphate [endoplasmic reticulum] + 170 ADP [endoplasmic reticulum] + KLMA_20691_M9_misfolding_acc [endoplasmic reticulum] | several | - | - | -
KLMA 20722 ERAD misfold sec Kar2p complex | 11 H2O[endoplasmic reticulum] + 11 ATP [endoplasmic reticulum] + KLMA_20722 [endoplasmic reticulum] => 11 H+[endoplasmic reticulum] + 11 phosphate [endoplasmic reticulum] + 11 ADP [endoplasmic reticulum] + KLMA_20722_misf [endoplasmic reticulum] | several | - | - | -
KLMA 20722 cycle accumulation sec acc kar2p complex | 110 H2O[endoplasmic reticulum] + 110 ATP [endoplasmic reticulum] + KLMA_20722_misf2 [endoplasmic reticulum] => 110 H+[endoplasmic reticulum] + 110 phosphate [endoplasmic reticulum] + 110 ADP [endoplasmic reticulum] + KLMA_20722_misfolding_acc [endoplasmic reticulum] | several | - | - | -
KLMA_20722_COPII_TransM_ERGL1B_sec_Sec12p_Sar1p_Sec23p_Sec24p_Bet1p_Bos1p_complex Pre budding complex forming for soluble proteins | H2O[endoplasmic reticulum] + GTP [endoplasmic reticulum] + KLMA_20722 [endoplasmic reticulum] => H+[endoplasmic reticulum] + GDP [endoplasmic reticulum] + phosphate [endoplasmic reticulum] + KLMA_20722_COP_coated [endoplasmic reticulum] | several | - | - | -
KLMA_20722_COPII_common_ERGLA_Sec12p_Sar1p_Sec23p_Sec24p_Erv29p COPII formation | KLMA_20722_COP_coated [endoplasmic reticulum] => KLMA 20722 COP coated [cytoplasm] | several | - | - | -
KLMA_20722_COPII_common_ERGLA_Ypt1p_Uso1p_bug1p_Bet3p_Bet5p_Trs20p_Trs23p_Trs31p_Trs33p COPII fusion | H2O [cytoplasm] + GTP [cytoplasm] + KLMA 20722 COP coated [cytoplasm] => H+ [cytoplasm] + phosphate [cytoplasm] + GDP [cytoplasm] + KLMA_20722[Golgi] [Golgi] | several | - | - | -
KLMA 20731 OG M1 ERAD misfold sec Kar2p complex | 5 H2O[endoplasmic reticulum] + 5 ATP [endoplasmic reticulum] + KLMA_20731_OG_M1 [endoplasmic reticulum] => 5 H+[endoplasmic reticulum] + 5 phosphate [endoplasmic reticulum] + 5 ADP [endoplasmic reticulum] + KLMA_20731_OG_M1_misf [endoplasmic reticulum] | several | - | - | -
KLMA 20731 OG M1 cycle accumulation sec acc kar2p complex | 50 H2O[endoplasmic reticulum] + 50 ATP [endoplasmic reticulum] + KLMA_20731_OG_M1_misf2 [endoplasmic reticulum] => 50 H+[endoplasmic reticulum] + 50 phosphate [endoplasmic reticulum] + 50 ADP [endoplasmic reticulum] + KLMA_20731_OG_M1_misfolding_acc [endoplasmic reticulum] | several | - | - | -
KLMA_20731_OG_M1_COPII_TransM_ERGL1B_sec_Sec12p_Sar1p_Sec23p_Sec24p_Bet1p_Bos1p_complex Pre budding complex forming for soluble proteins | H2O[endoplasmic reticulum] + GTP [endoplasmic reticulum] + KLMA_20731_OG_M1 [endoplasmic reticulum] => H+[endoplasmic reticulum] + GDP [endoplasmic reticulum] + phosphate [endoplasmic reticulum] + KLMA_20731_OG_M1_COP_coated [endoplasmic reticulum] | several | - | - | -
KLMA_20731_OG_M1_COPII_common_ERGLA_Sec12p_Sar1p_Sec23p_Sec24p_Erv29p COPII formation | KLMA_20731_OG_M1_COP_coated [endoplasmic reticulum] => KLMA 20731 OG M1 COP coated [cytoplasm] | several | - | - | -
KLMA_20731_OG_M1_COPII_common_ERGLA_Ypt1p_Uso1p_bug1p_Bet3p_Bet5p_Trs20p_Trs23p_Trs31p_Trs33p COPII fusion | H2O [cytoplasm] + GTP [cytoplasm] + KLMA 20731 OG M1 COP coated [cytoplasm] => H+ [cytoplasm] + phosphate [cytoplasm] + GDP [cytoplasm] + KLMA 20731 OG M1[Golgi] [Golgi] | several | - | - | -
KLMA_20751_ERNG_FLI_NG_Cwh41p_complex ER Glycan trimming I | 6 H2O[endoplasmic reticulum] + KLMA_20751_G3M9 [endoplasmic reticulum] => 6 D-glucose[endoplasmic reticulum] + KLMA_20751_G2M9 [endoplasmic reticulum] | several | - | - | -
KLMA_20751_ERNG_FLII_NG_Rot2p_complex ER Glycan trimming II | 6 H2O[endoplasmic reticulum] + KLMA_20751_G2M9 [endoplasmic reticulum] => 6 D-glucose[endoplasmic reticulum] + KLMA_20751_G1M9 [endoplasmic reticulum] | several | - | - | -
KLMA_20751_ERNG_FLIII_NG_Rot2p_complex ER Glycan trimming III | 6 H2O[endoplasmic reticulum] + KLMA_20751_G1M9 [endoplasmic reticulum] => 6 D-glucose[endoplasmic reticulum] + KLMA_20751_M9 [endoplasmic reticulum] | several | - | - | -
KLMA_20751_ERNG_FLIV_NG_Mns1p_complex ER demanosylation I | 6 H2O[endoplasmic reticulum] + KLMA_20751_M9 [endoplasmic reticulum] => 6 D-mannose [endoplasmic reticulum] + KLMA_20751_M8 [endoplasmic reticulum] | several | - | - | -
KLMA_20751_M8_s_COPII_normal_ERGL1A_sec_Sec12p_Sar1p_Sec23p_Sec24p_Erv29p_Bet1p_Bos1p_complex Pre budding complex forming for soluble proteins | H2O[endoplasmic reticulum] + GTP [endoplasmic reticulum] + KLMA_20751_M8 [endoplasmic reticulum] => H+[endoplasmic reticulum] + GDP [endoplasmic reticulum] + phosphate [endoplasmic reticulum] + KLMA_20751_M8_COP_coated [endoplasmic reticulum] | several | - | - | -
KLMA_20751_M8_COPII_common_ERGLA_Sec12p_Sar1p_Sec23p_Sec24p_Erv29p COPII formation | KLMA_20751_M8_COP_coated [endoplasmic reticulum] => KLMA 20751 M8 COP coated [cytoplasm] | several | - | - | -
KLMA_20751_M8_COPII_common_ERGLA_Ypt1p_Uso1p_bug1p_Bet3p_Bet5p_Trs20p_Trs23p_Trs31p_Trs33p COPII fusion | H2O [cytoplasm] + GTP [cytoplasm] + KLMA 20751 M8 COP coated [cytoplasm] => H+ [cytoplasm] + phosphate [cytoplasm] + GDP [cytoplasm] + KLMA 20751 M8[Golgi] [Golgi] | several | - | - | -
KLMA 20751 M9 ERAD misfold sec Kar2p complex | 13 H2O[endoplasmic reticulum] + 13 ATP [endoplasmic reticulum] + KLMA_20751_M9 [endoplasmic reticulum] => 13 H+[endoplasmic reticulum] + 13 phosphate [endoplasmic reticulum] + 13 ADP [endoplasmic reticulum] + KLMA_20751_M9_misf [endoplasmic reticulum] | several | - | - | -
KLMA_20751_M9_ER demanosylation_s_ERAD3A_sec_Mns1p_complex | 6 H2O[endoplasmic reticulum] + KLMA_20751_M9_misf_G1 [endoplasmic reticulum] => 6 D-mannose [endoplasmic reticulum] + KLMA_20751_M9_misf_G2 [endoplasmic reticulum] | several | - | - | -
KLMA_20751_M9_ERNG_FL_NG_Htm1p_Pdi1P complex ER demanosylation | 6 H2O[endoplasmic reticulum] + KLMA_20751_M9_misf_G2 [endoplasmic reticulum] => 6 D-mannose [endoplasmic reticulum] + KLMA_20751_M9_misf_G3 [endoplasmic reticulum] | several | - | - | -
KLMA 20751 M9 cycle accumulation sec acc kar2p complex | 130 H2O[endoplasmic reticulum] + 130 ATP [endoplasmic reticulum] + KLMA_20751_M9_misf2 [endoplasmic reticulum] => 130 H+[endoplasmic reticulum] + 130 phosphate [endoplasmic reticulum] + 130 ADP [endoplasmic reticulum] + KLMA_20751_M9_misfolding_acc [endoplasmic reticulum] | several | - | - | -
KLMA_20766_ERNG_FLI_NG_Cwh41p_complex ER Glycan trimming I | 3 H2O[endoplasmic reticulum] + KLMA_20766_G3M9 [endoplasmic reticulum] => 3 D-glucose[endoplasmic reticulum] + KLMA_20766_G2M9 [endoplasmic reticulum] | several | - | - | -
KLMA_20766_ERNG_FLII_NG_Rot2p_complex ER Glycan trimming II | 3 H2O[endoplasmic reticulum] + KLMA_20766_G2M9 [endoplasmic reticulum] => 3 D-glucose[endoplasmic reticulum] + KLMA_20766_G1M9 [endoplasmic reticulum] | several | - | - | -
KLMA_20766_ERNG_FLIII_NG_Rot2p_complex ER Glycan trimming III | 3 H2O[endoplasmic reticulum] + KLMA_20766_G1M9 [endoplasmic reticulum] => 3 D-glucose[endoplasmic reticulum] + KLMA_20766_M9 [endoplasmic reticulum] | several | - | - | -
KLMA_20766_ERNG_FLIV_NG_Mns1p_complex ER demanosylation I | 3 H2O[endoplasmic reticulum] + KLMA_20766_M9 [endoplasmic reticulum] => 3 D-mannose [endoplasmic reticulum] + KLMA_20766_M8 [endoplasmic reticulum] | several | - | - | -
KLMA_20766_M8_COPII_TransM_ERGL1B_sec_Sec12p_Sar1p_Sec23p_Sec24p_Bet1p_Bos1p_complex Pre budding complex forming for soluble proteins | H2O[endoplasmic reticulum] + GTP [endoplasmic reticulum] + KLMA_20766_M8 [endoplasmic reticulum] => H+[endoplasmic reticulum] + GDP [endoplasmic reticulum] + phosphate [endoplasmic reticulum] + KLMA_20766_M8_COP_coated [endoplasmic reticulum] | several | - | - | -
KLMA_20766_M8_COPII_common_ERGLA_Sec12p_Sar1p_Sec23p_Sec24p_Erv29p COPII formation | KLMA_20766_M8_COP_coated [endoplasmic reticulum] => KLMA 20766 M8 COP coated [cytoplasm] | several | - | - | -
KLMA_20766_M8_COPII_common_ERGLA_Ypt1p_Uso1p_bug1p_Bet3p_Bet5p_Trs20p_Trs23p_Trs31p_Trs33p COPII fusion | H2O [cytoplasm] + GTP [cytoplasm] + KLMA 20766 M8 COP coated [cytoplasm] => H+ [cytoplasm] + phosphate [cytoplasm] + GDP [cytoplasm] + KLMA 20766 M8[Golgi] [Golgi] | several | - | - | -
KLMA 20766 M9 ERAD misfold sec Kar2p complex | 12 H2O[endoplasmic reticulum] + 12 ATP [endoplasmic reticulum] + KLMA_20766_M9 [endoplasmic reticulum] => 12 H+[endoplasmic reticulum] + 12 phosphate [endoplasmic reticulum] + 12 ADP [endoplasmic reticulum] + KLMA_20766_M9_misf [endoplasmic reticulum] | several | - | - | -
KLMA_20766_M9_ER demanosylation_s_ERAD3A_sec_Mns1p_complex | 3 H2O[endoplasmic reticulum] + KLMA_20766_M9_misf_G1 [endoplasmic reticulum] => 3 D-mannose [endoplasmic reticulum] + KLMA_20766_M9_misf_G2 [endoplasmic reticulum] | several | - | - | -
KLMA_20766_M9_ERNG_FL_NG_Htm1p_Pdi1P complex ER demanosylation | 3 H2O[endoplasmic reticulum] + KLMA_20766_M9_misf_G2 [endoplasmic reticulum] => 3 D-mannose [endoplasmic reticulum] + KLMA_20766_M9_misf_G3 [endoplasmic reticulum] | several | - | - | -
KLMA 20766 M9 cycle accumulation sec acc kar2p complex | 120 H2O[endoplasmic reticulum] + 120 ATP [endoplasmic reticulum] + KLMA_20766_M9_misf2 [endoplasmic reticulum] => 120 H+[endoplasmic reticulum] + 120 phosphate [endoplasmic reticulum] + 120 ADP [endoplasmic reticulum] + KLMA_20766_M9_misfolding_acc [endoplasmic reticulum] | several | - | - | -
KLMA_20779_OG_M1_ERNG_FLI_NG_Cwh41p_complex ER Glycan trimming I | 2 H2O[endoplasmic reticulum] + KLMA_20779_OG_M1_G3M9 [endoplasmic reticulum] => 2 D-glucose[endoplasmic reticulum] + KLMA_20779_OG_M1_G2M9 [endoplasmic reticulum] | several | - | - | -
KLMA_20779_OG_M1_ERNG_FLII_NG_Rot2p_complex ER Glycan trimming II | 2 H2O[endoplasmic reticulum] + KLMA_20779_OG_M1_G2M9 [endoplasmic reticulum] => 2 D-glucose[endoplasmic reticulum] + KLMA_20779_OG_M1_G1M9 [endoplasmic reticulum] | several | - | - | -
KLMA_20779_OG_M1_ERNG_FLIII_NG_Rot2p_complex ER Glycan trimming III | 2 H2O[endoplasmic reticulum] + KLMA_20779_OG_M1_G1M9 [endoplasmic reticulum] => 2 D-glucose[endoplasmic reticulum] + KLMA_20779_OG_M1_M9 [endoplasmic reticulum] | several | - | - | -
KLMA_20779_OG_M1_ERNG_FLIV_NG_Mns1p_complex ER demanosylation I | 2 H2O[endoplasmic reticulum] + KLMA_20779_OG_M1_M9 [endoplasmic reticulum] => 2 D-mannose [endoplasmic reticulum] + KLMA_20779_OG_M1_M8 [endoplasmic reticulum] | several | - | - | -
KLMA_20779_OG_M1_M8_s_COPII_normal_ERGL1A_sec_Sec12p_Sar1p_Sec23p_Sec24p_Erv29p_Bet1p_Bos1p_complex Pre budding complex forming for soluble proteins | H2O[endoplasmic reticulum] + GTP [endoplasmic reticulum] + KLMA_20779_OG_M1_M8 [endoplasmic reticulum] => H+[endoplasmic reticulum] + GDP [endoplasmic reticulum] + phosphate [endoplasmic reticulum] + KLMA_20779_OG_M1_M8_COP_coated [endoplasmic reticulum] | several | - | - | -
KLMA_20779_OG_M1_M8_COPII_common_ERGLA_Sec12p_Sar1p_Sec23p_Sec24p_Erv29p COPII formation | KLMA_20779_OG_M1_M8_COP_coated [endoplasmic reticulum] => KLMA 20779 OG M1 M8 COP coated [cytoplasm] | several | - | - | -
KLMA_20779_OG_M1_M8_COPII_common_ERGLA_Ypt1p_Uso1p_bug1p_Bet3p_Bet5p_Trs20p_Trs23p_Trs31p_Trs33p COPII fusion | H2O [cytoplasm] + GTP [cytoplasm] + KLMA 20779 OG M1 M8 COP coated [cytoplasm] => H+ [cytoplasm] + phosphate [cytoplasm] + GDP [cytoplasm] + KLMA 20779 OG M1 M8[Golgi] [Golgi] | several | - | - | -
KLMA 20779 OG M1 M9 ERAD misfold sec Kar2p complex | 6 H2O[endoplasmic reticulum] + 6 ATP [endoplasmic reticulum] + KLMA_20779_OG_M1_M9 [endoplasmic reticulum] => 6 H+[endoplasmic reticulum] + 6 phosphate [endoplasmic reticulum] + 6 ADP [endoplasmic reticulum] + KLMA_20779_OG_M1_M9_misf [endoplasmic reticulum] | several | - | - | -
KLMA_20779_OG_M1_M9_ER demanosylation_s_ERAD3A_sec_Mns1p_complex | 2 H2O[endoplasmic reticulum] + KLMA_20779_OG_M1_M9_misf_G1 [endoplasmic reticulum] => 2 D-mannose [endoplasmic reticulum] + KLMA_20779_OG_M1_M9_misf_G2 [endoplasmic reticulum] | several | - | - | -
KLMA_20779_OG_M1_M9_ERNG_FL_NG_Htm1p_Pdi1P complex ER demanosylation | 2 H2O[endoplasmic reticulum] + KLMA_20779_OG_M1_M9_misf_G2 [endoplasmic reticulum] => 2 D-mannose [endoplasmic reticulum] + KLMA_20779_OG_M1_M9_misf_G3 [endoplasmic reticulum] | several | - | - | -
KLMA 20779 OG M1 M9 cycle accumulation sec acc kar2p complex | 60 H2O[endoplasmic reticulum] + 60 ATP [endoplasmic reticulum] + KLMA_20779_OG_M1_M9_misf2 [endoplasmic reticulum] => 60 H+[endoplasmic reticulum] + 60 phosphate [endoplasmic reticulum] + 60 ADP [endoplasmic reticulum] + KLMA_20779_OG_M1_M9_misfolding_acc [endoplasmic reticulum] | several | - | - | -
KLMA 20795 ERAD misfold sec Kar2p complex | 7 H2O[endoplasmic reticulum] + 7 ATP [endoplasmic reticulum] + KLMA_20795 [endoplasmic reticulum] => 7 H+[endoplasmic reticulum] + 7 phosphate [endoplasmic reticulum] + 7 ADP [endoplasmic reticulum] + KLMA_20795_misf [endoplasmic reticulum] | several | - | - | -
KLMA 20795 cycle accumulation sec acc kar2p complex | 70 H2O[endoplasmic reticulum] + 70 ATP [endoplasmic reticulum] + KLMA_20795_misf2 [endoplasmic reticulum] => 70 H+[endoplasmic reticulum] + 70 phosphate [endoplasmic reticulum] + 70 ADP [endoplasmic reticulum] + KLMA_20795_misfolding_acc [endoplasmic reticulum] | several | - | - | -
KLMA_20795_COPII_TransM_ERGL1B_sec_Sec12p_Sar1p_Sec23p_Sec24p_Bet1p_Bos1p_complex Pre budding complex forming for soluble proteins | H2O[endoplasmic reticulum] + GTP [endoplasmic reticulum] + KLMA_20795 [endoplasmic reticulum] => H+[endoplasmic reticulum] + GDP [endoplasmic reticulum] + phosphate [endoplasmic reticulum] + KLMA_20795_COP_coated [endoplasmic reticulum] | several | - | - | -
KLMA_20795_COPII_common_ERGLA_Sec12p_Sar1p_Sec23p_Sec24p_Erv29p COPII formation | KLMA_20795_COP_coated [endoplasmic reticulum] => KLMA 20795 COP coated [cytoplasm] | several | - | - | -
KLMA_20795_COPII_common_ERGLA_Ypt1p_Uso1p_bug1p_Bet3p_Bet5p_Trs20p_Trs23p_Trs31p_Trs33p COPII fusion | H2O [cytoplasm] + GTP [cytoplasm] + KLMA 20795 COP coated [cytoplasm] => H+ [cytoplasm] + phosphate [cytoplasm] + GDP [cytoplasm] + KLMA_20795[Golgi] [Golgi] | several | - | - | -
KLMA_20798_ERNG_FLI_NG_Cwh41p_complex ER Glycan trimming I | H2O[endoplasmic reticulum] + KLMA_20798_G3M9 [endoplasmic reticulum] => D-glucose[endoplasmic reticulum] + KLMA_20798_G2M9 [endoplasmic reticulum] | several | - | - | -
KLMA_20798_ERNG_FLII_NG_Rot2p_complex ER Glycan trimming II | H2O[endoplasmic reticulum] + KLMA_20798_G2M9 [endoplasmic reticulum] => D-glucose[endoplasmic reticulum] + KLMA_20798_G1M9 [endoplasmic reticulum] | several | - | - | -
KLMA_20798_ERNG_FLIII_NG_Rot2p_complex ER Glycan trimming III | H2O[endoplasmic reticulum] + KLMA_20798_G1M9 [endoplasmic reticulum] => D-glucose[endoplasmic reticulum] + KLMA_20798_M9 [endoplasmic reticulum] | several | - | - | -
KLMA_20798_ERNG_FLIV_NG_Mns1p_complex ER demanosylation I | H2O[endoplasmic reticulum] + KLMA_20798_M9 [endoplasmic reticulum] => D-mannose [endoplasmic reticulum] + KLMA_20798_M8 [endoplasmic reticulum] | several | - | - | -
KLMA_20798_M8_COPII_TransM_ERGL1B_sec_Sec12p_Sar1p_Sec23p_Sec24p_Bet1p_Bos1p_complex Pre budding complex forming for soluble proteins | H2O[endoplasmic reticulum] + GTP [endoplasmic reticulum] + KLMA_20798_M8 [endoplasmic reticulum] => H+[endoplasmic reticulum] + GDP [endoplasmic reticulum] + phosphate [endoplasmic reticulum] + KLMA_20798_M8_COP_coated [endoplasmic reticulum] | several | - | - | -
KLMA_20798_M8_COPII_common_ERGLA_Sec12p_Sar1p_Sec23p_Sec24p_Erv29p COPII formation | KLMA_20798_M8_COP_coated [endoplasmic reticulum] => KLMA 20798 M8 COP coated [cytoplasm] | several | - | - | -
KLMA_20798_M8_COPII_common_ERGLA_Ypt1p_Uso1p_bug1p_Bet3p_Bet5p_Trs20p_Trs23p_Trs31p_Trs33p COPII fusion | H2O [cytoplasm] + GTP [cytoplasm] + KLMA 20798 M8 COP coated [cytoplasm] => H+ [cytoplasm] + phosphate [cytoplasm] + GDP [cytoplasm] + KLMA 20798 M8[Golgi] [Golgi] | several | - | - | -
KLMA 20798 M9 ERAD misfold sec Kar2p complex | 6 H2O[endoplasmic reticulum] + 6 ATP [endoplasmic reticulum] + KLMA_20798_M9 [endoplasmic reticulum] => 6 H+[endoplasmic reticulum] + 6 phosphate [endoplasmic reticulum] + 6 ADP [endoplasmic reticulum] + KLMA_20798_M9_misf [endoplasmic reticulum] | several | - | - | -
KLMA_40152_GPI_GPI transfer using sugar and lipid dispatched from misfolded GPI protein_GPIR_complex | 6-O-2-O-alpha-D-mannosyl-(1-2)-{alpha-D-mannosyl-2-O-((2-aminoethyl)phosphoryl)-(1-2)-alpha-D-mannosyl-(1-6)-2-O-((2-aminoethyl)phosphoryl)-alpha-D-mannosyl-(1-4)-alpha-D-glucosaminyl}-O-inositol-P-ceramide C (C26) [endoplasmic reticulum] + KLMA_40152 [endoplasmic reticulum] => H2O[endoplasmic reticulum] + KLMA_40152_GPI_G6 [endoplasmic reticulum] | several | - | - | -
KLMA_40152_GPI_G6_ERNG_NG_OSTC_complex ER N-glycosylation | 2 Glucose(3)Mannose(9)GlucoseNAc(2)-PP-dolichol [endoplasmic reticulum] + KLMA_40152_GPI_G6 [endoplasmic reticulum] => 2 dolichyl phosphate[endoplasmic reticulum] + KLMA_40152_GPI_G6_G3M9 [endoplasmic reticulum] | several | - | - | -
KLMA_40152_GPI_G6_ERNG_FLI_NG_Cwh41p_complex ER Glycan trimming I | 2 H2O[endoplasmic reticulum] + KLMA_40152_GPI_G6_G3M9 [endoplasmic reticulum] => 2 D-glucose[endoplasmic reticulum] + KLMA_40152_GPI_G6_G2M9 [endoplasmic reticulum] | several | - | - | -
KLMA_40152_GPI_G6_ERNG_FLII_NG_Rot2p_complex ER Glycan trimming II | 2 H2O[endoplasmic reticulum] + KLMA_40152_GPI_G6_G2M9 [endoplasmic reticulum] => 2 D-glucose[endoplasmic reticulum] + KLMA_40152_GPI_G6_G1M9 [endoplasmic reticulum] | several | - | - | -
KLMA_40152_GPI_G6_ERNG_FLIII_NG_Rot2p_complex ER Glycan trimming III | 2 H2O[endoplasmic reticulum] + KLMA_40152_GPI_G6_G1M9 [endoplasmic reticulum] => 2 D-glucose[endoplasmic reticulum] + KLMA_40152_GPI_G6_M9 [endoplasmic reticulum] | several | - | - | -
KLMA_40152_GPI_G6_ERNG_FLIV_NG_Mns1p_complex ER demanosylation I | 2 H2O[endoplasmic reticulum] + KLMA_40152_GPI_G6_M9 [endoplasmic reticulum] => 2 D-mannose [endoplasmic reticulum] + KLMA_40152_GPI_G6_M8 [endoplasmic reticulum] | several | - | - | -
KLMA_40152_GPI_G6_M8_COPII_GPI_ERGL1C_sec_Sec12p_Sar1p_Sec23p_Sec24p_Emp24p_Erp1p_Erp2p_Erv25p_Bos1p_Bet1p_complex Pre budding complex forming for GPI-anchored proteins | H2O[endoplasmic reticulum] + GTP [endoplasmic reticulum] + KLMA_40152_GPI_G6_M8 [endoplasmic reticulum] => H+[endoplasmic reticulum] + GDP [endoplasmic reticulum] + phosphate [endoplasmic reticulum] + KLMA_40152_GPI_G6_M8_GPI_G1_COP [endoplasmic reticulum] | several | - | - | -
KLMA_40152_GPI_G6_M8_COPII_GPI_ERGLB_Sec13p_Sec31p_Sec16p_Sed4p_Sec5p_Sec17p COPII formation | KLMA_40152_GPI_G6_M8_GPI_G1_COP [endoplasmic reticulum] => KLMA 40152 GPI G6 M8 GPI G2 COP [cytoplasm] | several | - | - | -
KLMA_40152_GPI_G6_M8_COPII_GPI_ERGLB_Ypt1p_Uso1p_bug1p_Bet3p_Bet5p_Trs20p_Trs23p_Trs31p_Trs33p COPII fusion | H2O [cytoplasm] + GTP [cytoplasm] + KLMA 40152 GPI G6 M8 GPI G2 COP [cytoplasm] => H+ [cytoplasm] + phosphate [cytoplasm] + GDP [cytoplasm] + KLMA 40152 GPI G6 M8[Golgi] [Golgi] | several | - | - | -
KLMA 40152 GPI G6 M9 ERAD misfold sec Kar2p complex | 6 H2O[endoplasmic reticulum] + 6 ATP [endoplasmic reticulum] + KLMA_40152_GPI_G6_M9 [endoplasmic reticulum] => 6 H+[endoplasmic reticulum] + 6 phosphate [endoplasmic reticulum] + 6 ADP [endoplasmic reticulum] + KLMA_40152_GPI_G6_M9_misf [endoplasmic reticulum] | several | - | - | -
KLMA_20798_M9_ER demanosylation_s_ERAD3A_sec_Mns1p_complex | H2O[endoplasmic reticulum] + KLMA_20798_M9_misf_G1 [endoplasmic reticulum] => D-mannose [endoplasmic reticulum] + KLMA_20798_M9_misf_G2 [endoplasmic reticulum] | several | - | - | -
KLMA_20798_M9_ERNG_FL_NG_Htm1p_Pdi1P complex ER demanosylation | H2O[endoplasmic reticulum] + KLMA_20798_M9_misf_G2 [endoplasmic reticulum] => D-mannose [endoplasmic reticulum] + KLMA_20798_M9_misf_G3 [endoplasmic reticulum] | several | - | - | -
KLMA 20798 M9 cycle accumulation sec acc kar2p complex | 60 H2O[endoplasmic reticulum] + 60 ATP [endoplasmic reticulum] + KLMA_20798_M9_misf2 [endoplasmic reticulum] => 60 H+[endoplasmic reticulum] + 60 phosphate [endoplasmic reticulum] + 60 ADP [endoplasmic reticulum] + KLMA_20798_M9_misfolding_acc [endoplasmic reticulum] | several | - | - | -
KLMA_20811_ERNG_FLI_NG_Cwh41p_complex ER Glycan trimming I | H2O[endoplasmic reticulum] + KLMA_20811_G3M9 [endoplasmic reticulum] => D-glucose[endoplasmic reticulum] + KLMA_20811_G2M9 [endoplasmic reticulum] | several | - | - | -
KLMA_20811_ERNG_FLII_NG_Rot2p_complex ER Glycan trimming II | H2O[endoplasmic reticulum] + KLMA_20811_G2M9 [endoplasmic reticulum] => D-glucose[endoplasmic reticulum] + KLMA_20811_G1M9 [endoplasmic reticulum] | several | - | - | -
KLMA_20811_ERNG_FLIII_NG_Rot2p_complex ER Glycan trimming III | H2O[endoplasmic reticulum] + KLMA_20811_G1M9 [endoplasmic reticulum] => D-glucose[endoplasmic reticulum] + KLMA_20811_M9 [endoplasmic reticulum] | several | - | - | -
KLMA_20811_ERNG_FLIV_NG_Mns1p_complex ER demanosylation I | H2O[endoplasmic reticulum] + KLMA_20811_M9 [endoplasmic reticulum] => D-mannose [endoplasmic reticulum] + KLMA_20811_M8 [endoplasmic reticulum] | several | - | - | -
KLMA_20811_M8_s_COPII_normal_ERGL1A_sec_Sec12p_Sar1p_Sec23p_Sec24p_Erv29p_Bet1p_Bos1p_complex Pre budding complex forming for soluble proteins | H2O[endoplasmic reticulum] + GTP [endoplasmic reticulum] + KLMA_20811_M8 [endoplasmic reticulum] => H+[endoplasmic reticulum] + GDP [endoplasmic reticulum] + phosphate [endoplasmic reticulum] + KLMA_20811_M8_COP_coated [endoplasmic reticulum] | several | - | - | -
KLMA_20811_M8_COPII_common_ERGLA_Sec12p_Sar1p_Sec23p_Sec24p_Erv29p COPII formation | KLMA_20811_M8_COP_coated [endoplasmic reticulum] => KLMA 20811 M8 COP coated [cytoplasm] | several | - | - | -
KLMA_20811_M8_COPII_common_ERGLA_Ypt1p_Uso1p_bug1p_Bet3p_Bet5p_Trs20p_Trs23p_Trs31p_Trs33p COPII fusion | H2O [cytoplasm] + GTP [cytoplasm] + KLMA 20811 M8 COP coated [cytoplasm] => H+ [cytoplasm] + phosphate [cytoplasm] + GDP [cytoplasm] + KLMA 20811 M8[Golgi] [Golgi] | several | - | - | -
KLMA 20811 M9 ERAD misfold sec Kar2p complex | 11 H2O[endoplasmic reticulum] + 11 ATP [endoplasmic reticulum] + KLMA_20811_M9 [endoplasmic reticulum] => 11 H+[endoplasmic reticulum] + 11 phosphate [endoplasmic reticulum] + 11 ADP [endoplasmic reticulum] + KLMA_20811_M9_misf [endoplasmic reticulum] | several | - | - | -
KLMA_20811_M9_ER demanosylation_s_ERAD3A_sec_Mns1p_complex | H2O[endoplasmic reticulum] + KLMA_20811_M9_misf_G1 [endoplasmic reticulum] => D-mannose [endoplasmic reticulum] + KLMA_20811_M9_misf_G2 [endoplasmic reticulum] | several | - | - | -
KLMA_20811_M9_ERNG_FL_NG_Htm1p_Pdi1P complex ER demanosylation | H2O[endoplasmic reticulum] + KLMA_20811_M9_misf_G2 [endoplasmic reticulum] => D-mannose [endoplasmic reticulum] + KLMA_20811_M9_misf_G3 [endoplasmic reticulum] | several | - | - | -
KLMA 20811 M9 cycle accumulation sec acc kar2p complex | 110 H2O[endoplasmic reticulum] + 110 ATP [endoplasmic reticulum] + KLMA_20811_M9_misf2 [endoplasmic reticulum] => 110 H+[endoplasmic reticulum] + 110 phosphate [endoplasmic reticulum] + 110 ADP [endoplasmic reticulum] + KLMA_20811_M9_misfolding_acc [endoplasmic reticulum] | several | - | - | -
KLMA_20826_OG_M1_ERNG_FLI_NG_Cwh41p_complex ER Glycan trimming I | 4 H2O[endoplasmic reticulum] + KLMA_20826_OG_M1_G3M9 [endoplasmic reticulum] => 4 D-glucose[endoplasmic reticulum] + KLMA_20826_OG_M1_G2M9 [endoplasmic reticulum] | several | - | - | -
KLMA_20826_OG_M1_ERNG_FLII_NG_Rot2p_complex ER Glycan trimming II | 4 H2O[endoplasmic reticulum] + KLMA_20826_OG_M1_G2M9 [endoplasmic reticulum] => 4 D-glucose[endoplasmic reticulum] + KLMA_20826_OG_M1_G1M9 [endoplasmic reticulum] | several | - | - | -
KLMA_20826_OG_M1_ERNG_FLIII_NG_Rot2p_complex ER Glycan trimming III | 4 H2O[endoplasmic reticulum] + KLMA_20826_OG_M1_G1M9 [endoplasmic reticulum] => 4 D-glucose[endoplasmic reticulum] + KLMA_20826_OG_M1_M9 [endoplasmic reticulum] | several | - | - | -
KLMA_20826_OG_M1_ERNG_FLIV_NG_Mns1p_complex ER demanosylation I | 4 H2O[endoplasmic reticulum] + KLMA_20826_OG_M1_M9 [endoplasmic reticulum] => 4 D-mannose [endoplasmic reticulum] + KLMA_20826_OG_M1_M8 [endoplasmic reticulum] | several | - | - | -
KLMA_20826_OG_M1_M8_COPII_TransM_ERGL1B_sec_Sec12p_Sar1p_Sec23p_Sec24p_Bet1p_Bos1p_complex Pre budding complex forming for soluble proteins | H2O[endoplasmic reticulum] + GTP [endoplasmic reticulum] + KLMA_20826_OG_M1_M8 [endoplasmic reticulum] => H+[endoplasmic reticulum] + GDP [endoplasmic reticulum] + phosphate [endoplasmic reticulum] + KLMA_20826_OG_M1_M8_COP_coated [endoplasmic reticulum] | several | - | - | -
KLMA_20826_OG_M1_M8_COPII_common_ERGLA_Sec12p_Sar1p_Sec23p_Sec24p_Erv29p COPII formation | KLMA_20826_OG_M1_M8_COP_coated [endoplasmic reticulum] => KLMA 20826 OG M1 M8 COP coated [cytoplasm] | several | - | - | -
KLMA_20826_OG_M1_M8_COPII_common_ERGLA_Ypt1p_Uso1p_bug1p_Bet3p_Bet5p_Trs20p_Trs23p_Trs31p_Trs33p COPII fusion | H2O [cytoplasm] + GTP [cytoplasm] + KLMA 20826 OG M1 M8 COP coated [cytoplasm] => H+ [cytoplasm] + phosphate [cytoplasm] + GDP [cytoplasm] + KLMA 20826 OG M1 M8[Golgi] [Golgi] | several | - | - | -
KLMA 20826 OG M1 M9 ERAD misfold sec Kar2p complex | 13 H2O[endoplasmic reticulum] + 13 ATP [endoplasmic reticulum] + KLMA_20826_OG_M1_M9 [endoplasmic reticulum] => 13 H+[endoplasmic reticulum] + 13 phosphate [endoplasmic reticulum] + 13 ADP [endoplasmic reticulum] + KLMA_20826_OG_M1_M9_misf [endoplasmic reticulum] | several | - | - | -
KLMA_20826_OG_M1_M9_ER demanosylation_s_ERAD3A_sec_Mns1p_complex | 4 H2O[endoplasmic reticulum] + KLMA_20826_OG_M1_M9_misf_G1 [endoplasmic reticulum] => 4 D-mannose [endoplasmic reticulum] + KLMA_20826_OG_M1_M9_misf_G2 [endoplasmic reticulum] | several | - | - | -
KLMA_20826_OG_M1_M9_ERNG_FL_NG_Htm1p_Pdi1P complex ER demanosylation | 4 H2O[endoplasmic reticulum] + KLMA_20826_OG_M1_M9_misf_G2 [endoplasmic reticulum] => 4 D-mannose [endoplasmic reticulum] + KLMA_20826_OG_M1_M9_misf_G3 [endoplasmic reticulum] | several | - | - | -
KLMA 20826 OG M1 M9 cycle accumulation sec acc kar2p complex | 130 H2O[endoplasmic reticulum] + 130 ATP [endoplasmic reticulum] + KLMA_20826_OG_M1_M9_misf2 [endoplasmic reticulum] => 130 H+[endoplasmic reticulum] + 130 phosphate [endoplasmic reticulum] + 130 ADP [endoplasmic reticulum] + KLMA_20826_OG_M1_M9_misfolding_acc [endoplasmic reticulum] | several | - | - | -
KLMA_20829_DSB_PDI_BIP_NEFS_complex Formation of folding complex with Kar2ATP and disulfide bond formation | 11.775 H2O[endoplasmic reticulum] + 11.775 ATP [endoplasmic reticulum] + KLMA_20829 [endoplasmic reticulum] => 11.775 H+[endoplasmic reticulum] + 11.775 phosphate [endoplasmic reticulum] + 11.775 ADP [endoplasmic reticulum] + KLMA_20829_Kar2ATPcplx [endoplasmic reticulum] | several | - | - | -
KLMA_20829_DSB_ERNG_FLI_NG_Cwh41p_complex ER Glycan trimming I | 9 H2O[endoplasmic reticulum] + KLMA_20829_DSB_G3M9 [endoplasmic reticulum] => 9 D-glucose[endoplasmic reticulum] + KLMA_20829_DSB_G2M9 [endoplasmic reticulum] | several | - | - | -
KLMA_20829_DSB_ERNG_FLII_NG_Rot2p_complex ER Glycan trimming II | 9 H2O[endoplasmic reticulum] + KLMA_20829_DSB_G2M9 [endoplasmic reticulum] => 9 D-glucose[endoplasmic reticulum] + KLMA_20829_DSB_G1M9 [endoplasmic reticulum] | several | - | - | -
KLMA_20829_DSB_ERNG_FLIII_NG_Rot2p_complex ER Glycan trimming III | 9 H2O[endoplasmic reticulum] + KLMA_20829_DSB_G1M9 [endoplasmic reticulum] => 9 D-glucose[endoplasmic reticulum] + KLMA_20829_DSB_M9 [endoplasmic reticulum] | several | - | - | -
KLMA_20829_DSB_ERNG_FLIV_NG_Mns1p_complex ER demanosylation I | 9 H2O[endoplasmic reticulum] + KLMA_20829_DSB_M9 [endoplasmic reticulum] => 9 D-mannose [endoplasmic reticulum] + KLMA_20829_DSB_M8 [endoplasmic reticulum] | several | - | - | -
KLMA_20829_DSB_M8_s_COPII_normal_ERGL1A_sec_Sec12p_Sar1p_Sec23p_Sec24p_Erv29p_Bet1p_Bos1p_complex Pre budding complex forming for soluble proteins | H2O[endoplasmic reticulum] + GTP [endoplasmic reticulum] + KLMA_20829_DSB_M8 [endoplasmic reticulum] => H+[endoplasmic reticulum] + GDP [endoplasmic reticulum] + phosphate [endoplasmic reticulum] + KLMA_20829_DSB_M8_COP_coated [endoplasmic reticulum] | several | - | - | -
KLMA_20829_DSB_M8_COPII_common_ERGLA_Sec12p_Sar1p_Sec23p_Sec24p_Erv29p COPII formation | KLMA_20829_DSB_M8_COP_coated [endoplasmic reticulum] => KLMA 20829 DSB M8 COP coated [cytoplasm] | several | - | - | -
KLMA_20829_DSB_M8_COPII_common_ERGLA_Ypt1p_Uso1p_bug1p_Bet3p_Bet5p_Trs20p_Trs23p_Trs31p_Trs33p COPII fusion | H2O [cytoplasm] + GTP [cytoplasm] + KLMA 20829 DSB M8 COP coated [cytoplasm] => H+ [cytoplasm] + phosphate [cytoplasm] + GDP [cytoplasm] + KLMA 20829 DSB M8[Golgi] [Golgi] | several | - | - | -
KLMA 20829 DSB M9 ERAD misfold sec Kar2p complex | 12 H2O[endoplasmic reticulum] + 12 ATP [endoplasmic reticulum] + KLMA_20829_DSB_M9 [endoplasmic reticulum] => 12 H+[endoplasmic reticulum] + 12 phosphate [endoplasmic reticulum] + 12 ADP [endoplasmic reticulum] + KLMA_20829_DSB_M9_misf [endoplasmic reticulum] | several | - | - | -
KLMA 20829 DSB M9 ERAD2A sec Pdi1p complex | 2 glutathione [endoplasmic reticulum] + KLMA_20829_DSB_M9_misf [endoplasmic reticulum] => 2 H+[endoplasmic reticulum] + glutathione disulfide [endoplasmic reticulum] + KLMA_20829_DSB_M9_misf_G1 [endoplasmic reticulum] | several | - | - | -
KLMA_20829_DSB_M9_ER demanosylation_s_ERAD3A_sec_Mns1p_complex | 9 H2O[endoplasmic reticulum] + KLMA_20829_DSB_M9_misf_G1 [endoplasmic reticulum] => 9 D-mannose [endoplasmic reticulum] + KLMA_20829_DSB_M9_misf_G2 [endoplasmic reticulum] | several | - | - | -

Subsystem: Transport